Pseudomonas putida GB-1 SEED model (ModelSEED/ProjectNotebooks): Tryptophan synthesis
Organism: Pseudomonas putida
9 reactions and 8 genes.

reaction | equation | compartment | EC | gene rule | PMID
Chorismate pyruvate-lyase (amino-accepting) | L-Glutamine + Chorismate → Pyruvate + L-Glutamate + H+ + Anthranilate | cytosol | 4.1.3.27 | peg.443 and peg.445 | -
N-(5-Phospho-D-ribosyl)anthranilate:pyrophosphate | Anthranilate + PRPP → PPi + N-5-phosphoribosyl-anthranilate | cytosol | 2.4.2.18 | peg.446 | -
N-(5-Phospho-beta-D-ribosyl)anthranilate ketol-isomerase | N-5-phosphoribosyl-anthranilate ⇌ 1-(2-carboxyphenylamino)-1-deoxyribulose 5-phosphate | cytosol | 5.3.1.24 | peg.1518 | -
1-(2-Carboxyphenylamino)-1-deoxy-D-ribulose-5-phosphate | H+ + 1-(2-carboxyphenylamino)-1-deoxyribulose 5-phosphate → H2O + CO2 + Indoleglycerol phosphate | cytosol | 4.1.1.48 | peg.447 | -
(1S,2R)-1-C-(indol-3-yl)glycerol 3-phosphate | Indoleglycerol phosphate ⇌ Glyceraldehyde3-phosphate + indol | cytosol | 4.1.2.8 | peg.97 and peg.98 | -
L-Serine hydro-lyase (adding indoleglycerol-phosphate) | L-Serine + Indoleglycerol phosphate ⇌ H2O + L-Tryptophan + Glyceraldehyde3-phosphate | cytosol | 4.2.1.20 | peg.97 and peg.98 | -
L-Serine hydro-lyase (adding indoleglycerol-phosphate) | L-Serine + indol ⇌ H2O + L-Tryptophan | cytosol | 4.2.1.20 | peg.97 and peg.98 | -
N-(5'-Phospho-D-ribosylformimino)-5-amino-1- | phosphoribosylformiminoaicar-phosphate ⇌ phosphoribulosylformimino-AICAR-phosphate | cytosol | 5.3.1.16 | peg.314 | -
Chorismate pyruvate-lyase (amino-accepting) | NH3 + Chorismate → H2O + Pyruvate + H+ + Anthranilate | cytosol | 4.1.3.27 | peg.443 and peg.445 | -

Genes: peg.443, peg.445, peg.314, peg.97, peg.98, peg.1518, peg.447, peg.446